One subsystem of Path2Models BMID000000140839, a genome-scale metabolic model of Shewanella piezotolerans (strain WP3 / JCM 13877): 22 reactions and 43 genes.
The model assigns no subsystems; reactions are grouped by the KEGG pathway of their KEGG reaction, so a group may be only a fragment of its pathway. Arrows are two-way because the pipeline did not curate directions.

1. L-Glutamate:ammonia ligase (ADP-forming), EC 6.3.1.2
   H(+) + L-glutamine zwitterion + ADP + phosphate ⇌ NH4(+) + ATP + L-glutamate  (intracellular)
   Genes: swp_0268 or swp_0424 or swp_4159 or swp_3683 or MetaCyc_GH6V_267_MONOMER or MetaCyc_GH6V_415_MONOMER or MetaCyc_GH6V_4040_MONOMER

2. L-Glutamate:NADP+ oxidoreductase (transaminating), EC 1.4.1.13
   H(+) + 2-oxoglutarate + L-glutamine zwitterion + NADPH ⇌ NADP(+) + 2 L-glutamate  (intracellular)
   Genes: swp_3803 or swp_3804 or swp_2486 or swp_2811 or swp_1809 or MetaCyc_GH6V_936_MONOMER or MetaCyc_GH6V_2882_MONOMER or MetaCyc_GH6V_3699_MONOMER or MetaCyc_GH6V_3700_MONOMER

3. L-glutamate:NAD+ oxidoreductase (transaminating), EC 1.4.1.14
   H(+) + NADH(2-) + 2-oxoglutarate + L-glutamine zwitterion ⇌ NAD(+) + 2 L-glutamate  (intracellular)
   Genes: swp_3803 or swp_3804 or swp_2486 or swp_2811 or swp_1809

4. L-glutamate:NAD+ oxidoreductase (deaminating), EC 1.4.1.2, 1.4.1.3, 1.4.1.4
   H2O + NAD(+) + L-glutamate ⇌ H(+) + NADH(2-) + NH4(+) + 2-oxoglutarate  (intracellular)
   Genes: swp_2811 or swp_2486 or swp_3803 or swp_3804 or MetaCyc_GH6V_2752_MONOMER

5. L-Glutamate:NADP+ oxidoreductase (deaminating), EC 1.4.1.13, 1.4.1.2, 1.4.1.3, 1.4.1.4
   H2O + NADP(+) + L-glutamate ⇌ H(+) + NH4(+) + 2-oxoglutarate + NADPH  (intracellular)
   Genes: swp_2486 or swp_2811 or swp_3803 or swp_3804 or MetaCyc_GH6V_936_MONOMER or MetaCyc_GH6V_2882_MONOMER or MetaCyc_GH6V_3699_MONOMER or MetaCyc_GH6V_3700_MONOMER

6. ammonia:ferricytochrome-c oxidoreductase, EC 1.7.2.2
   6 H(+) + nitrite + 6 ferrocytochrome c ⇌ NH4(+) + 2 H2O + 6 ferricytochrome c  (intracellular)
   Genes: swp_0613 or swp_0614 or swp_3958 or swp_2917 or swp_2918

7. nitrous-oxide:ferricytochrome-c oxidoreductase, EC 1.7.2.5
   H2O + 2 ferricytochrome c + dinitrogen oxide ⇌ 2 H(+) + 2 nitric oxide + 2 ferrocytochrome c  (intracellular)
   Genes: swp_0833

8. nitrous-oxide:NAD+ oxidoreductase, EC 1.7.1.14, 1.7.2.5, 1.7.99.7
   H2O + dinitrogen oxide + NAD(+) ⇌ H(+) + NADH(2-) + 2 nitric oxide  (intracellular)
   Genes: swp_0833

9. NIRBD-RXN.c, EC 1.6.6.-, 1.7.1.4
   5 H(+) + 3 NADH(2-) + nitrite ⇌ NH4(+) + 2 H2O + 3 NAD(+)  (intracellular)
   Genes: swp_2917 or swp_2918 or swp_0613 or swp_0614 or swp_3958

10. nitrite:NAD+ oxidoreductase, EC 1.17.3.2, 1.7.1.1, 1.7.1.2
   H(+) + NADH(2-) + nitrate ⇌ nitrite + H2O + NAD(+)  (intracellular)
   Genes: swp_2773 or swp_2774 or swp_2922 or swp_4457 or swp_4458

11. nitrite:acceptor oxidoreductase, EC 1.7.99.4
   nitrite + H2O + an oxidized electron acceptor ⇌ nitrate + AH2  (intracellular)
   Genes: swp_2773 or swp_2774 or swp_2922 or swp_4457 or swp_4458 or MetaCyc_GH6V_2715_MONOMER or MetaCyc_GH6V_2716_MONOMER or MetaCyc_GH6V_4322_MONOMER

12. nitrite:ferredoxin oxidoreductase, EC 1.7.7.2
   nitrite + 2 oxidized ferredoxin + H2O ⇌ 2 reduced ferredoxin + nitrate  (intracellular)
   Genes: swp_2773 or swp_2774 or swp_2922 or swp_4457 or swp_4458 or MetaCyc_GH6V_2864_MONOMER

13. reduced ferredoxin:dinitrogen oxidoreductase (ATP-hydrolysing), EC 1.18.6.1
   8 H(+) + 8 reduced ferredoxin + 16 H2O + 16 ATP + dinitrogen ⇌ 2 NH4(+) + 8 oxidized ferredoxin + 16 ADP + 16 phosphate + H2  (intracellular)
   Genes: swp_2615

14. Ammonia:ferredoxin oxidoreductase, EC 1.7.7.1
   7 H(+) + nitrite + 6 reduced ferredoxin ⇌ NH4(+) + 6 oxidized ferredoxin + 2 H2O  (intracellular)
   Genes: swp_0613 or swp_0614 or swp_2917 or swp_2918 or swp_3958 or MetaCyc_GH6V_823_MONOMER

15. Nitrite reductase (NAD(P)H), EC 1.7.1.4
   5 H(+) + nitrite + 3 NADPH ⇌ NH4(+) + 2 H2O + 3 NADP(+)  (intracellular)
   Genes: swp_2917 or swp_2918 or swp_0613 or swp_0614 or swp_3958 or MetaCyc_GH6V_2859_MONOMER or MetaCyc_GH6V_3318_MONOMER or MetaCyc_GH6V_2860_MONOMER

16. nitrite:NADP+ oxidoreductase, EC 1.7.1.1, 1.7.1.2, 1.7.1.3
   H(+) + nitrate + NADPH ⇌ nitrite + H2O + NADP(+)  (intracellular)
   Genes: swp_2773 or swp_2774 or swp_2922 or swp_4457 or swp_4458

17. nitrous-oxide:NADP+ oxidoreductase, EC 1.7.1.14, 1.7.2.5
   H2O + NADP(+) + dinitrogen oxide ⇌ H(+) + 2 nitric oxide + NADPH  (intracellular)
   Genes: swp_0833 or MetaCyc_GH6V_805_MONOMER or MetaCyc_GH6V_1041_MONOMER

18. R09808, EC 1.7.1.14
   dinitrogen oxide + dinitrogen ⇌ hydrogen azide + nitric oxide  (intracellular)
   Genes: swp_0833

19. R09809, EC 1.7.1.14
   H2O + dinitrogen oxide ⇌ NH4(+) + nitric oxide  (intracellular)
   Genes: swp_0833

20. Reduced flavodoxin:dinitrogen oxidoreductase (ATP-hydrolysing), EC 1.19.6.1
   H2O + ATP + 6 a reduced flavodoxin + dinitrogen ⇌ 2 NH4(+) + 6 an oxidized flavodoxin + ADP + phosphate  (intracellular)
   Genes: swp_2615

21. Nitrile aminohydrolase, EC 3.5.5.1, 3.5.5.2, 3.5.5.5, 3.5.5.7
   2 H2O + a nitrile ⇌ NH4(+) + fatty acid anion  (intracellular)
   Genes: MetaCyc_GH6V_499_MONOMER

22. carbonate hydro-lyase (carbon-dioxide-forming), EC 1.6.5.4, 4.2.1.1
   H(+) + bicarbonate ⇌ CO(2) + H2O  (intracellular)
   Genes: swp_2701 or MetaCyc_GH6V_68_MONOMER or MetaCyc_GH6V_2644_MONOMER

Genes: swp_3803, swp_3804, swp_2486, swp_2811, swp_1809, MetaCyc_GH6V_936_MONOMER, MetaCyc_GH6V_2882_MONOMER, MetaCyc_GH6V_3699_MONOMER, MetaCyc_GH6V_3700_MONOMER, MetaCyc_GH6V_2752_MONOMER, swp_0268, swp_0424, swp_4159, swp_3683, MetaCyc_GH6V_267_MONOMER, MetaCyc_GH6V_415_MONOMER, MetaCyc_GH6V_4040_MONOMER, swp_2773, swp_2774, swp_2922, swp_4457, swp_4458, MetaCyc_GH6V_2715_MONOMER, MetaCyc_GH6V_2716_MONOMER, MetaCyc_GH6V_4322_MONOMER, swp_0613, swp_0614, swp_3958, swp_2917, swp_2918, MetaCyc_GH6V_2859_MONOMER, MetaCyc_GH6V_3318_MONOMER, MetaCyc_GH6V_2860_MONOMER, swp_2701, MetaCyc_GH6V_68_MONOMER, MetaCyc_GH6V_2644_MONOMER, swp_0833, swp_2615, MetaCyc_GH6V_2864_MONOMER, MetaCyc_GH6V_805_MONOMER, MetaCyc_GH6V_1041_MONOMER, MetaCyc_GH6V_823_MONOMER, MetaCyc_GH6V_499_MONOMER

Subsystem: Nitrogen metabolism